beta-Lactam resistance - Bordetella sp. J329
KEGG pathway boj01501
Organism: Bordetella sp. J329 (Prokaryotes > Bacteria > Betaproteobacteria > Bordetella)
Projected from a reference pathway through KEGG orthologs, so not all of it need apply to this organism.
Class: Human Diseases > Drug resistance: antimicrobial

Interactions and regulation (reference wiring, genes placed by orthology):
* beta-Lactam antibiotics inhibits CBF45_16105 [mrcA], CBF45_15005 [mrdA], CBF45_02075 [ftsI] and the complex of CBF45_11360 [acrB] + CBF45_11365 [acrA] + CBF45_17060 [tolC] group (CBF45_17060 [tolC], CBF45_00595 [oprM], CBF45_11355 [oprM], CBF45_11770 [oprM]).
* beta-Lactam antibiotics indirectly activates CBF45_15100 [ampG] and oppB group (oppB, CBF45_17145 [oppA], CBF45_17180 [oppC], CBF45_17175 [oppF]).
* oppB group indirectly activates CBF45_11335 [nagZ].
* CBF45_15100 [ampG] indirectly activates CBF45_11335 [nagZ].

Genes:
* CBF45_15100: MFS transporter [K08218]
* CBF45_11335: beta-N-acetylhexosaminidase [K01207; EC 3.2.1.52]
* CBF45_17145: peptide ABC transporter substrate-binding protein [K15580]
* oppB (CBF45_17185): oligopeptide transporter permease [K15581]
* CBF45_17180: peptide ABC transporter permease [K15582]
* CBF45_17175: microcin ABC transporter ATP-binding protein [K10823]
* CBF45_12145: class
* CBF45_11365: efflux transporter periplasmic adaptor subunit [K03585]
* CBF45_11360: multidrug efflux RND transporter permease subunit [K18138]
* CBF45_00595: hypothetical protein [K18139]
* CBF45_11355: multidrug transporter [K18139]
* CBF45_11770: hypothetical protein [K18139]
* CBF45_10795: two-component sensor histidine kinase [K18143; EC 2.7.13.3]
* CBF45_10800: DNA-binding response regulator [K18144]
* CBF45_17060: multidrug transporter [K12340]
* CBF45_16105: penicillin-binding protein [K05366; EC 2.4.99.28, 3.4.16.4]
* CBF45_15005: penicillin-binding protein 2 [K05515; EC 3.4.16.4]
* CBF45_02075: cell division protein [K03587; EC 3.4.16.4]
